One subsystem of EMBL GEMs Mageeibacillus indolicus UPII9 5, a genome-scale metabolic model of Mageeibacillus indolicus UPII9 5: 4 reactions and 1 gene.
The model file names no subsystems; reactions are grouped by the subsystem or pathway that their identifiers have in BiGG, VMH, KEGG or MetaCyc, so a group may be only a fragment of its pathway.

1. 3 Hydroxyacyl ACPCoA Transacylase
   (R)-3-Hydroxydodecanoyl-[acyl-carrier protein] + CoA <-> Acyl carrier protein + (R)-3-Hydroxydodecanoyl-CoA  (cytosol)

2. 3 Hydroxyacyl ACPCoA Transacylase
   (R)-3-Hydroxytetradecanoyl-[acyl-carrier protein] + CoA <-> Acyl carrier protein + (R)-3-hydroxytetradecanoyl-coa  (cytosol)

3. 3R  3 Hydroxyacyl CoANADP oxidoreductase, EC 1.1.1.36
   3-Oxotetradecanoyl-CoA + H+ + NADPH <-> NADP+ + (R)-3-hydroxytetradecanoyl-coa  (cytosol)
   Genes: WP_012993422.1

4. R  Hydroxyacyl CoANADP oxidoreductase
   3-Oxododecanoyl-CoA + H+ + NADPH <-> NADP+ + (R)-3-Hydroxydodecanoyl-CoA  (cytosol)
   Genes: WP_012993422.1

Subsystem: PHAs Metabolism